Pathway: Biosynthesis of vancomycin group antibiotics - Rhodococcus sp. JS3073
KEGG pathway rhjs01055
Organism: Rhodococcus sp. JS3073 (Prokaryotes > Bacteria > Actinomycetota > Rhodococcus)
Projected from a reference pathway through KEGG orthologs, so not all of it need apply to this organism.
Only part of this genome's gene assignments is listed here.
Class: Metabolism > Metabolism of terpenoids and polyketides

[Reactions]
  dTDP-glucose => dTDP-4-oxo-6-deoxy-D-glucose. dTDP-glucose <=> dTDP-4-oxo-6-deoxy-D-glucose + H2O (R06513, EC 4.2.1.46). Catalysed by dTDP-glucose 4,6-dehydratase: rfbB (OYT95_16625).
